AGORA2 Helicobacter pylori Hp H 29: Glycerophospholipid metabolism (part 1 of 2)
Organism: Helicobacter pylori Hp H 29
148 reactions and 33 genes.
Reactions are grouped by the subsystem they have in other AGORA2 strains.

- S-Adenosyl-L-homocysteine + Water → Adenine + S-Ribosyl-L-homocysteine in the cytoplasm. S-adenosylhomocysteine nucleosidase (EC 3.2.2.9), no gene assigned.
- 14-methyl-hexa-decanoyl-ACP + Coenzyme A ⇌ acyl carrier protein + fa12coa,Anteiso-C17:0 CoA Anteisoheptadecanoyl-CoA in the cytoplasm. 14-methyl-hexa-decanoyl-ACP[acyl-carrier-protein] transferase (EC 2.3.1.180), encoded by WP_001199009.1 or AYS19_RS00860. MetaNetX MNXR53361.
- 2-methylbutanoyl-CoA(4-) + acyl carrier protein ⇌ 2-methylbutanoyl-ACP,2-methylbutyryl-ACP + Coenzyme A in the cytoplasm. 2-methylbutanoyl-CoA[acyl-carrier-protein] transferase (EC 2.3.1.180), encoded by AYS19_RS00860 or WP_001199009.1. MetaNetX MNXR53357.
- 12-methyl-tetra-decanoyl-ACP + Coenzyme A ⇌ acyl carrier protein + fa4coa,Anteiso-C15:0 CoA Anteisopentadecanoyl-CoA in the cytoplasm. 12-methyl-tetra-decanoyl-ACP[acyl-carrier-protein] transferase (EC 2.3.1.180), encoded by AYS19_RS00860 or WP_001199009.1. MetaNetX MNXR53360.
- acyl carrier protein + isobutyryl-CoA(4-) ⇌ 2-methylpropionyl-ACP,isobutyryl-ACP + Coenzyme A in the cytoplasm. 2-methylpropionyl-CoA[acyl-carrier-protein] transferase (EC 2.3.1.180), encoded by AYS19_RS00860 or WP_001199009.1. MetaNetX MNXR53359.
- 14-methyl-pentadecanoyl-ACP + Coenzyme A ⇌ acyl carrier protein + fa6coa,Iso-C16:0 CoA Isohexadecanoyl-CoA in the cytoplasm. 14-methyl-pentadecanoyl-ACP[acyl-carrier-protein] transferase (EC 2.3.1.180), encoded by AYS19_RS00860 or WP_001199009.1. MetaNetX MNXR53365.
- 15-methyl-hexa-decanoyl-ACP + Coenzyme A ⇌ acyl carrier protein + fa11coa, Iso-C17:0 CoA Isoheptadecanoyl-CoA in the cytoplasm. 15-methyl-hexa-decanoyl-ACP[acyl-carrier-protein] transferase (EC 2.3.1.180), encoded by AYS19_RS00860 or WP_001199009.1. MetaNetX MNXR53363.
- 13-methyl-tetra-decanoyl-ACP + Coenzyme A ⇌ acyl carrier protein + fa3coa,Iso-C15:0 CoA Isopentadecanoyl-CoA in the cytoplasm. 13-methyl-tetra-decanoyl-ACP[acyl-carrier-protein] transferase (EC 2.3.1.180), encoded by AYS19_RS00860 or WP_001199009.1. MetaNetX MNXR53362.
- 12-methyl-tridecanoyl-ACP + Coenzyme A ⇌ acyl carrier protein + fa1coa,Iso-C14:0 CoA Isotetradecanoyl-CoA in the cytoplasm. 12-methyl-tridecanoyl-ACP[acyl-carrier-protein] transferase (EC 2.3.1.180), encoded by AYS19_RS00860 or WP_001199009.1. MetaNetX MNXR53364.
- acyl carrier protein + Isovaleryl-CoA ⇌ 3-methylbutanoyl-ACP,isovaleryl-ACP + Coenzyme A in the cytoplasm. 3-methylbutanoyl-CoA[acyl-carrier-protein] transferase (EC 2.3.1.180), encoded by AYS19_RS00860 or WP_001199009.1. MetaNetX MNXR53358.
- acyl carrier protein + Malonyl-CoA → Coenzyme A + Malonyl-[acyl-carrier protein] in the cytoplasm. Malonyl CoAacyl carrier protein S malonyltransferase, encoded by AYS19_RS00860 or WP_001199009.1.
- Coenzyme A + Palmitoyl-ACP (n-C16:0ACP) ⇌ acyl carrier protein + Palmitoyl-CoA (n-C16:0CoA) in the cytoplasm. hexadecanoyl-ACP[acyl-carrier-protein] transferase (EC 2.3.1.180), encoded by AYS19_RS00860 or WP_001199009.1. MetaNetX MNXR78083.
- Coenzyme A + Octadecanoyl-ACP (n-C18:0ACP) ⇌ acyl carrier protein + Stearoyl-CoA (n-C18:0CoA) in the cytoplasm. stearyl-ACP[acyl-carrier-protein] transferase (EC 2.3.1.180), encoded by WP_001199009.1 or AYS19_RS00860. MetaNetX MNXR53368.
- Coenzyme A + Myristoyl-ACP (n-C14:0ACP) ⇌ acyl carrier protein + Tetradecanoyl-CoA (n-C14:0CoA) in the cytoplasm. tetradecanoyl-ACP[acyl-carrier-protein] transferase (EC 2.3.1.180), encoded by WP_001199009.1 or AYS19_RS00860. MetaNetX MNXR53366.
- 1-tetradecanoyl-sn-glycerol 3-phosphate + Tetradecanoyl-CoA (n-C14:0CoA) → Coenzyme A + 1,2-ditetradecanoyl-sn-glycerol 3-phosphate in the cytoplasm. myristoyl-1-acylglycerol-3-phosphate O-acyltransferase (EC 2.3.1.51), encoded by AYS19_RS07095 or WP_000841236.1. MetaNetX MNXR94333.
- CTP + proton + 1,2-ditetradecanoyl-sn-glycerol 3-phosphate → CDP-1,2-ditetradecanoylglycerol + Diphosphate in the cytoplasm. CDP-diacylglycerol synthetase (n-C14:0) (EC 2.7.7.41), encoded by WP_000656966.1 or AYS19_RS01475. MetaNetX MNXR82152.
- CDP-1,2-ditetradecanoylglycerol + Water → CMP + 2 proton + 1,2-ditetradecanoyl-sn-glycerol 3-phosphate in the cytoplasm. CDP-Diacylglycerol pyrophostatase (n-C14:0) (EC 3.6.1.26), encoded by AYS19_RS04575. MetaNetX MNXR81884.
- CDP-1,2-ditetradecanoylglycerol + Glycerol 3-phosphate → CMP + proton + Phosphatidylglycerophosphate (ditetradecanoyl, n-C14:0) in the cytoplasm. Phosphatidylglycerol synthase (n-C14:0) (EC 2.7.8.5), encoded by AYS19_RS02530 or WP_000866199.1. MetaNetX MNXR69693.
- Water + Phosphatidylglycerophosphate (ditetradecanoyl, n-C14:0) → Phosphatidylglycerol (ditetradecanoyl, n-C14:0) + hydrogenphosphate in the cytoplasm. phosphatidylglycerol phosphate phosphatase (n-C14:0) (EC 3.1.3.27), encoded by WP_000357116.1 or AYS19_RS03910. MetaNetX MNXR94243.
- 2 Phosphatidylglycerol (ditetradecanoyl, n-C14:0) ⇌ cardiolipin (tetratetradecanoyl, n-C14:0) + Glycerol in the cytoplasm. myristoyl-cardiolipin synthase (EC 2.7.8.-), encoded by AYS19_RS01335. MetaNetX MNXR94338.
- 2 Phosphatidylglycerol (dihexadecanoyl, n-C16:0) ⇌ cardiolipin (tetrahexadecanoyl, n-C16:0) + Glycerol in the cytoplasm. palmitoyl-cardiolipin synthase (EC 2.7.8.-), encoded by AYS19_RS01335. MetaNetX MNXR80553.
- 2 Phosphatidylglycerol (dioctadecanoyl, n-C18:0) ⇌ cardiolipin (tetraoctadecanoyl, n-C18:0) + Glycerol in the cytoplasm. stearoyl-cardiolipin synthase (EC 2.7.8.-), encoded by AYS19_RS01335. MetaNetX MNXR80555.
- 2 Phosphatidylglycerol (12-methyl-tetradecanoyl, anteiso-C15) ⇌ cardiolipin (12-methyl-tetradecanoyl, anteiso-C15) + Glycerol in the cytoplasm. anteisopentadecanoyl-cardiolipin synthase (EC 2.7.8.-), encoded by AYS19_RS01335. MetaNetX MNXR80560.
- 2 Phosphatidylglycerol (14-methyl-hexadecanoyl, anteiso-C17) ⇌ cardiolipin (14-methyl-hexadecanoyl, anteiso-C17) + Glycerol in the cytoplasm. anteisoheptadecanoyl-cardiolipin synthase (EC 2.7.8.-), encoded by AYS19_RS01335. MetaNetX MNXR80557.
- 2 Phosphatidylglycerol (12-methyltridecanoyl, iso-C14) ⇌ cardiolipin (12-methyl-tridecanoyl, iso-C14) + Glycerol in the cytoplasm. isotetradecanoyl-cardiolipin synthase (EC 2.7.8.-), encoded by AYS19_RS01335. MetaNetX MNXR80558.
- 2 Phosphatidylglycerol (13-methyltetradecanoyl, iso-C15) ⇌ cardiolipin (13-methyl-tetradecanoyl, iso-C15) + Glycerol in the cytoplasm. isopentadecanoyl-cardiolipin synthase (EC 2.7.8.-), encoded by AYS19_RS01335. MetaNetX MNXR80559.
- 2 Phosphatidylglycerol (14-methylpentadecanoyl, iso-C16) ⇌ cardiolipin (14-methyl-pentadecanoyl, iso-C16) + Glycerol in the cytoplasm. isohexadecanoyl-cardiolipin synthase (EC 2.7.8.-), encoded by AYS19_RS01335. MetaNetX MNXR80561.
- 2 Phosphatidylglycerol (15-methyl-hexadecanoyl, iso-C17) ⇌ cardiolipin (15-methyl-hexadecanoyl, iso-C17) + Glycerol in the cytoplasm. isoheptadecanoyl-cardiolipin synthase (EC 2.7.8.-), encoded by AYS19_RS01335. MetaNetX MNXR80556.
- CDP-1,2-ditetradecanoylglycerol + L-serine → CMP + proton + phosphatidylserine (ditetradecanoyl, n-C14:0) in the cytoplasm. Phosphatidylserine syntase (n-C14:0) (EC 2.7.8.8), encoded by AYS19_RS02260 or WP_001122192.1. MetaNetX MNXR69813.
- proton + phosphatidylserine (ditetradecanoyl, n-C14:0) → Carbon dioxide + phosphatidylethanolamine (ditetradecanoyl, n-C14:0) in the cytoplasm. Phosphatidylserine decarboxylase (n-C14:0) (EC 4.1.1.65), encoded by WP_000226223.1. MetaNetX MNXR69802.
- 1-octadecanoyl-sn-glycerol 3-phosphate + Stearoyl-CoA (n-C18:0CoA) → Coenzyme A + 1,2-dioctadecanoyl-sn-glycerol 3-phosphate in the cytoplasm. stearoyl-1-acylglycerol-3-phosphate O-acyltransferase (EC 2.3.1.51), encoded by WP_000841236.1 or AYS19_RS07095. MetaNetX MNXR94334.
- CTP + proton + 1,2-dioctadecanoyl-sn-glycerol 3-phosphate → CDP-1,2-dioctadecanoylglycerol + Diphosphate in the cytoplasm. CDP-diacylglycerol synthetase (n-C18:0) (EC 2.7.7.41), encoded by WP_000656966.1 or AYS19_RS01475. MetaNetX MNXR82154.
- CDP-1,2-dioctadecanoylglycerol + Water → CMP + 2 proton + 1,2-dioctadecanoyl-sn-glycerol 3-phosphate in the cytoplasm. CDP-Diacylglycerol pyrophostatase (n-C18:0) (EC 3.6.1.26), encoded by AYS19_RS04575. MetaNetX MNXR81886.
- CDP-1,2-dioctadecanoylglycerol + Glycerol 3-phosphate → CMP + proton + Phosphatidylglycerophosphate (dioctadecanoyl, n-C18:0) in the cytoplasm. Phosphatidylglycerol synthase (n-C18:0) (EC 2.7.8.5), encoded by AYS19_RS02530 or WP_000866199.1. MetaNetX MNXR69698.
- Water + Phosphatidylglycerophosphate (dioctadecanoyl, n-C18:0) → Phosphatidylglycerol (dioctadecanoyl, n-C18:0) + hydrogenphosphate in the cytoplasm. phosphatidylglycerol phosphate phosphatase (n-C18:0) (EC 3.1.3.27), encoded by WP_000357116.1 or AYS19_RS03910. MetaNetX MNXR69686.
- CDP-1,2-dioctadecanoylglycerol + L-serine → CMP + proton + phosphatidylserine (dioctadecanoyl, n-C18:0) in the cytoplasm. Phosphatidylserine syntase (n-C18:0) (EC 2.7.8.8), encoded by WP_001122192.1 or AYS19_RS02260. MetaNetX MNXR69817.
- proton + phosphatidylserine (dioctadecanoyl, n-C18:0) → Carbon dioxide + phosphatidylethanolamine (dioctadecanoyl, n-C18:0) in the cytoplasm. Phosphatidylserine decarboxylase (n-C18:0) (EC 4.1.1.65), encoded by WP_000226223.1. MetaNetX MNXR69806.
- 1-hexadecanoyl-sn-glycerol 3-phosphate + Palmitoyl-CoA (n-C16:0CoA) → Coenzyme A + 1,2-dihexadecanoyl-sn-glycerol 3-phosphate in the cytoplasm. palmitoyl-1-acylglycerol-3-phosphate O-acyltransferase (EC 2.3.1.51), encoded by WP_000841236.1 or AYS19_RS07095. MetaNetX MNXR94332.
- CTP + proton + 1,2-dihexadecanoyl-sn-glycerol 3-phosphate → CDP-1,2-dihexadecanoylglycerol + Diphosphate in the cytoplasm. CDP-diacylglycerol synthetase (n-C16:0) (EC 2.7.7.41), encoded by WP_000656966.1 or AYS19_RS01475. MetaNetX MNXR82153.
- CDP-1,2-dihexadecanoylglycerol + Water → CMP + 2 proton + 1,2-dihexadecanoyl-sn-glycerol 3-phosphate in the cytoplasm. CDP-Diacylglycerol pyrophostatase (n-C16:0) (EC 3.6.1.26), encoded by AYS19_RS04575. MetaNetX MNXR81885.
- CDP-1,2-dihexadecanoylglycerol + Glycerol 3-phosphate → CMP + proton + Phosphatidylglycerophosphate (dihexadecanoyl, n-C16:0) in the cytoplasm. Phosphatidylglycerol synthase (n-C16:0) (EC 2.7.8.5), encoded by WP_000866199.1 or AYS19_RS02530. MetaNetX MNXR69695.
- Water + Phosphatidylglycerophosphate (dihexadecanoyl, n-C16:0) → Phosphatidylglycerol (dihexadecanoyl, n-C16:0) + hydrogenphosphate in the cytoplasm. phosphatidylglycerol phosphate phosphatase (n-C16:0) (EC 3.1.3.27), encoded by AYS19_RS03910 or WP_000357116.1. MetaNetX MNXR69683.
- CDP-1,2-dihexadecanoylglycerol + L-serine → CMP + proton + phosphatidylserine (dihexadecanoyl, n-C16:0) in the cytoplasm. Phosphatidylserine syntase (n-C16:0) (EC 2.7.8.8), encoded by WP_001122192.1 or AYS19_RS02260. MetaNetX MNXR69815.
- proton + phosphatidylserine (dihexadecanoyl, n-C16:0) → Carbon dioxide + phosphatidylethanolamine (dihexadecanoyl, n-C16:0) in the cytoplasm. Phosphatidylserine decarboxylase (n-C16:0) (EC 4.1.1.65), encoded by WP_000226223.1. MetaNetX MNXR69804.
- 1-isotetradecanoyl-sn-glycerol 3-phosphate (12-methyl-tridecanoyl, iso-C14) + fa1coa,Iso-C14:0 CoA Isotetradecanoyl-CoA → Coenzyme A + proton + 1,2-diisotetradecanoyl-sn-glycerol 3-phosphate (12-methyl-tridecanoyl, iso-C14) in the cytoplasm. isotetradecanoyl-1-acylglycerol-3-phosphate O-acyltransferase (EC 2.3.1.51), encoded by WP_000841236.1 or AYS19_RS07095. MetaNetX MNXR28673.
- CTP + proton + 1,2-diisotetradecanoyl-sn-glycerol 3-phosphate (12-methyl-tridecanoyl, iso-C14) → CDP-1,2-diisotetradecanoylglycerol (12-methyl-tridecanoyl, iso-C14) + Diphosphate in the cytoplasm. isotetradecanoyl-phosphatidate cytidylyltransferase (EC 2.7.7.41), encoded by AYS19_RS01475 or WP_000656966.1. MetaNetX MNXR80503.
- CDP-1,2-diisotetradecanoylglycerol (12-methyl-tridecanoyl, iso-C14) + Glycerol 3-phosphate → CMP + proton + Phosphatidylglycerophosphate (12-methyltridecanoyl, iso-C14) in the cytoplasm. isotetradecanoyl-CDPdiacylglycerolsn-glycerol-3-phosphate 3-phosphatidyltransferase (EC 2.7.8.5), encoded by WP_000866199.1 or AYS19_RS02530. MetaNetX MNXR28718.
- Water + Phosphatidylglycerophosphate (12-methyltridecanoyl, iso-C14) → Phosphatidylglycerol (12-methyltridecanoyl, iso-C14) + hydrogenphosphate in the cytoplasm. isotetradecanoyl-Phosphatidylglycerophosphate phosphohydrolase (EC 3.1.3.27), encoded by WP_000357116.1 or AYS19_RS03910. MetaNetX MNXR28724.
- CDP-1,2-diisotetradecanoylglycerol (12-methyl-tridecanoyl, iso-C14) + L-serine → CMP + proton + Phosphatidylserine (12-methyl-tridecanoyl, iso-C14) in the cytoplasm. isotetradecanoyl-CDPdiacylglycerol-serine O-phosphatidyltransferase (EC 2.7.8.8), encoded by WP_001122192.1 or AYS19_RS02260. MetaNetX MNXR28685.
- proton + Phosphatidylserine (12-methyl-tridecanoyl, iso-C14) → Carbon dioxide + Phosphatidylethanolamine (12-methyl-tridecanoyl, iso-C14) in the cytoplasm. isotetradecanoyl-phosphatidylserine decarboxylase (EC 4.1.1.65), encoded by WP_000226223.1. MetaNetX MNXR28691.
- Glycerol 3-phosphate + proton + fa1coa,Iso-C14:0 CoA Isotetradecanoyl-CoA → 1-isotetradecanoyl-sn-glycerol 3-phosphate (12-methyl-tridecanoyl, iso-C14) + Coenzyme A in the cytoplasm. isotetradecanoyl-glycerol-3-phosphate O-acyltransferase (EC 2.3.1.15), encoded by WP_001874782.1 or (AYS19_RS07645 and AYS19_RS01390). MetaNetX MNXR28664.
- 1-isopentadecanoyl-sn-glycerol 3-phosphate (13-methyl-tetradecanoyl, iso-C15) + fa3coa,Iso-C15:0 CoA Isopentadecanoyl-CoA → Coenzyme A + proton + 1,2-diisopentadecanoyl-sn-glycerol 3-phosphate (13-methyl-tetradecanoyl, iso-C15) in the cytoplasm. isopentadecanoyl-1-acylglycerol-3-phosphate O-acyltransferase (EC 2.3.1.51), encoded by AYS19_RS07095 or WP_000841236.1. MetaNetX MNXR28674.
- CTP + proton + 1,2-diisopentadecanoyl-sn-glycerol 3-phosphate (13-methyl-tetradecanoyl, iso-C15) → CDP-1,2-diisopentadecanoylglycerol (13-methyl-tetradecanoyl, iso-C15) + Diphosphate in the cytoplasm. isopentadecanoyl-phosphatidate cytidylyltransferase (EC 2.7.7.41), encoded by WP_000656966.1 or AYS19_RS01475. MetaNetX MNXR80504.
- CDP-1,2-diisopentadecanoylglycerol (13-methyl-tetradecanoyl, iso-C15) + Glycerol 3-phosphate → CMP + proton + Phosphatidylglycerophosphate (13-methyltetradecanoyl, iso-C15) in the cytoplasm. isopentadecanoyl-CDPdiacylglycerolsn-glycerol-3-phosphate 3-phosphatidyltransferase (EC 2.7.8.5), encoded by WP_000866199.1 or AYS19_RS02530. MetaNetX MNXR28719.
- Water + Phosphatidylglycerophosphate (13-methyltetradecanoyl, iso-C15) → Phosphatidylglycerol (13-methyltetradecanoyl, iso-C15) + hydrogenphosphate in the cytoplasm. isopentadecanoyl-Phosphatidylglycerophosphate phosphohydrolase (EC 3.1.3.27), encoded by AYS19_RS03910 or WP_000357116.1. MetaNetX MNXR28725.
- CDP-1,2-diisopentadecanoylglycerol (13-methyl-tetradecanoyl, iso-C15) + L-serine → CMP + proton + Phosphatidylserine (13-methyl-tetradecanoyl, iso-C15) in the cytoplasm. isopentadecanoyl-CDPdiacylglycerol-serine O-phosphatidyltransferase (EC 2.7.8.8), encoded by AYS19_RS02260 or WP_001122192.1. MetaNetX MNXR28686.
- proton + Phosphatidylserine (13-methyl-tetradecanoyl, iso-C15) → Carbon dioxide + Phosphatidylethanolamine (13-methyl-tetradecanoyl, iso-C15) in the cytoplasm. isopentadecanoyl-phosphatidylserine decarboxylase (EC 4.1.1.65), encoded by WP_000226223.1. MetaNetX MNXR28692.
- Glycerol 3-phosphate + proton + fa3coa,Iso-C15:0 CoA Isopentadecanoyl-CoA → 1-isopentadecanoyl-sn-glycerol 3-phosphate (13-methyl-tetradecanoyl, iso-C15) + Coenzyme A in the cytoplasm. isopentadecanoyl-glycerol-3-phosphate O-acyltransferase (EC 2.3.1.15), encoded by WP_001874782.1 or (AYS19_RS01390 and AYS19_RS07645). MetaNetX MNXR28665.
- 1-isoheptadecanoyl-sn-glycerol 3-phosphate (15-methyl-hexadecanoyl, iso-C17) + fa11coa, Iso-C17:0 CoA Isoheptadecanoyl-CoA → Coenzyme A + 1,2-diisoheptadecanoyl-sn-glycerol 3-phosphate (15-methyl-hexadecanoyl, iso-C17) in the cytoplasm. isoheptadecanoyl-1-acylglycerol-3-phosphate O-acyltransferase (EC 2.3.1.51), encoded by WP_000841236.1 or AYS19_RS07095. MetaNetX MNXR28672.
- CTP + proton + 1,2-diisoheptadecanoyl-sn-glycerol 3-phosphate (15-methyl-hexadecanoyl, iso-C17) → CDP-1,2-diisoheptadecanoylglycerol (15-methyl-hexadecanoyl, iso-C17) + Diphosphate in the cytoplasm. isoheptadecanoyl-phosphatidate cytidylyltransferase (EC 2.7.7.41), encoded by AYS19_RS01475 or WP_000656966.1. MetaNetX MNXR80501.
- CDP-1,2-diisoheptadecanoylglycerol (15-methyl-hexadecanoyl, iso-C17) + Glycerol 3-phosphate → CMP + proton + Phosphatidylglycerophosphate (15-methyl-hexadecanoyl, iso-C17) in the cytoplasm. isoheptadecanoyl-CDPdiacylglycerolsn-glycerol-3-phosphate 3-phosphatidyltransferase (EC 2.7.8.5), encoded by WP_000866199.1 or AYS19_RS02530. MetaNetX MNXR28716.
- Water + Phosphatidylglycerophosphate (15-methyl-hexadecanoyl, iso-C17) → Phosphatidylglycerol (15-methyl-hexadecanoyl, iso-C17) + hydrogenphosphate in the cytoplasm. isoheptadecanoyl-Phosphatidylglycerophosphate phosphohydrolase (EC 3.1.3.27), encoded by AYS19_RS03910 or WP_000357116.1. MetaNetX MNXR28722.
- CDP-1,2-diisoheptadecanoylglycerol (15-methyl-hexadecanoyl, iso-C17) + L-serine → CMP + proton + Phosphatidylserine (15-methyl-hexadecanoyl, iso-C17) in the cytoplasm. isoheptadecanoyl-CDPdiacylglycerol-serine O-phosphatidyltransferase (EC 2.7.8.8), encoded by WP_001122192.1 or AYS19_RS02260. MetaNetX MNXR28683.
- proton + Phosphatidylserine (15-methyl-hexadecanoyl, iso-C17) → Carbon dioxide + Phosphatidylethanolamine (15-methyl-hexadecanoyl, iso-C17) in the cytoplasm. isoheptadecanoyl-phosphatidylserine decarboxylase (EC 4.1.1.65), encoded by WP_000226223.1. MetaNetX MNXR28689.
- Glycerol 3-phosphate + fa11coa, Iso-C17:0 CoA Isoheptadecanoyl-CoA → 1-isoheptadecanoyl-sn-glycerol 3-phosphate (15-methyl-hexadecanoyl, iso-C17) + Coenzyme A in the cytoplasm. isoheptadecanoyl-glycerol-3-phosphate O-acyltransferase (EC 2.3.1.15), encoded by WP_001874782.1 or (AYS19_RS01390 and AYS19_RS07645). MetaNetX MNXR28662.
- 1-isohexadecanoyl-sn-glycerol 3-phosphate (14-methyl-pentadecanoyl, iso-C16) + fa6coa,Iso-C16:0 CoA Isohexadecanoyl-CoA → Coenzyme A + proton + 1,2-diisohexadecanoyl-sn-glycerol 3-phosphate (14-methyl-pentadecanoyl, iso-C16) in the cytoplasm. isohexadecanoyl-1-acylglycerol-3-phosphate O-acyltransferase (EC 2.3.1.51), encoded by AYS19_RS07095 or WP_000841236.1. MetaNetX MNXR28676.
- CTP + proton + 1,2-diisohexadecanoyl-sn-glycerol 3-phosphate (14-methyl-pentadecanoyl, iso-C16) → CDP-1,2-diisohexadecanoylglycerol (14-methyl-pentadecanoyl, iso-C16) + Diphosphate in the cytoplasm. isohexadecanoyl-phosphatidate cytidylyltransferase (EC 2.7.7.41), encoded by WP_000656966.1 or AYS19_RS01475. MetaNetX MNXR80506.
- CDP-1,2-diisohexadecanoylglycerol (14-methyl-pentadecanoyl, iso-C16) + Glycerol 3-phosphate → CMP + proton + Phosphatidylglycerophosphate (14-methylpentadecanoyl, iso-C16) in the cytoplasm. isohexadecanoyl-CDPdiacylglycerolsn-glycerol-3-phosphate 3-phosphatidyltransferase (EC 2.7.8.5), encoded by AYS19_RS02530 or WP_000866199.1. MetaNetX MNXR28721.
- Water + Phosphatidylglycerophosphate (14-methylpentadecanoyl, iso-C16) → Phosphatidylglycerol (14-methylpentadecanoyl, iso-C16) + hydrogenphosphate in the cytoplasm. isohexadecanoyl-Phosphatidylglycerophosphate phosphohydrolase (EC 3.1.3.27), encoded by WP_000357116.1 or AYS19_RS03910. MetaNetX MNXR28727.
- CDP-1,2-diisohexadecanoylglycerol (14-methyl-pentadecanoyl, iso-C16) + L-serine → CMP + proton + Phosphatidylserine (14-methyl-pentadecanoyl, iso-C16) in the cytoplasm. isohexadecanoyl-CDPdiacylglycerol-serine O-phosphatidyltransferase (EC 2.7.8.8), encoded by AYS19_RS02260 or WP_001122192.1. MetaNetX MNXR28688.
- proton + Phosphatidylserine (14-methyl-pentadecanoyl, iso-C16) → Carbon dioxide + Phosphatidylethanolamine (14-methyl-pentadecanoyl, iso-C16) in the cytoplasm. isohexadecanoyl-phosphatidylserine decarboxylase (EC 4.1.1.65), encoded by WP_000226223.1. MetaNetX MNXR28694.
- Glycerol 3-phosphate + proton + fa6coa,Iso-C16:0 CoA Isohexadecanoyl-CoA → 1-isohexadecanoyl-sn-glycerol 3-phosphate (14-methyl-pentadecanoyl, iso-C16) + Coenzyme A in the cytoplasm. isohexadecanoyl-glycerol-3-phosphate O-acyltransferase (EC 2.3.1.15), encoded by WP_001874782.1 or (AYS19_RS01390 and AYS19_RS07645). MetaNetX MNXR28667.
- 1-anteisopentadecanoyl-sn-glycerol 3-phosphate (12-methyl-tetradecanoyl, anteiso-C15) + fa4coa,Anteiso-C15:0 CoA Anteisopentadecanoyl-CoA → Coenzyme A + proton + 1,2-dianteisopentadecanoyl-sn-glycerol 3-phosphate (12-methyl-tetradecanoyl, anteiso-C15) in the cytoplasm. anteisopentadecanoyl-1-acylglycerol-3-phosphate O-acyltransferase (EC 2.3.1.51), encoded by WP_000841236.1 or AYS19_RS07095. MetaNetX MNXR28675.
- CTP + proton + 1,2-dianteisopentadecanoyl-sn-glycerol 3-phosphate (12-methyl-tetradecanoyl, anteiso-C15) → CDP-1,2-dianteisopentadecanoylglycerol (12-methyl-tetradecanoyl, anteiso-C15) + Diphosphate in the cytoplasm. anteisopentadecanoyl-phosphatidate cytidylyltransferase (EC 2.7.7.41), encoded by AYS19_RS01475 or WP_000656966.1. MetaNetX MNXR80505.